Cardiolipin Biosynthesis CL(8:0/11:0/a-15:0/17:0) (SMP0227745)

Organism: Homo sapiens
Category: Metabolite Pathway / Metabolic

Description:
Cardiolipin (CL) is an important component of the inner mitochondrial membrane where it constitutes about 20% of the total lipid composition. It is essential for the optimal function of numerous enzymes that are involved in mitochondrial energy metabolism (Wikipedia). Cardiolipin biosynthesis occurs mainly in the mitochondria, but there also exists an alternative synthesis route for CDP-diacylglycerol that takes place in the endoplasmic reticulum. This second route may supplement this pathway. All membrane-localized enzymes are coloured dark green in the image. First, dihydroxyacetone phosphate (or glycerone phosphate) from glycolysis is used by the cytosolic enzyme glycerol-3-phosphate dehydrogenase [NAD(+)] to synthesize sn-glycerol 3-phosphate. Second, the mitochondrial outer membrane enzyme glycerol-3-phosphate acyltransferase esterifies an acyl-group to the sn-1 position of sn-glycerol 3-phosphate to form 1-acyl-sn-glycerol 3-phosphate (lysophosphatidic acid or LPA). Third, the enzyme 1-acyl-sn-glycerol-3-phosphate acyltransferase converts LPA into phosphatidic acid (PA or 1,2-diacyl-sn-glycerol 3-phosphate) by esterifying an acyl-group to the sn-2 position of the glycerol backbone. PA is then transferred to the inner mitochondrial membrane to continue cardiolipin synthesis. Fourth, magnesium-dependent phosphatidate cytidylyltransferase catalyzes the conversion of PA into CDP-diacylglycerol. Fifth, CDP-diacylglycerol--glycerol-3-phosphate 3-phosphatidyltransferase synthesizes phosphatidylglycerophosphate (PGP). Sixth, phosphatidylglycerophosphatase and protein-tyrosine phosphatase dephosphorylates PGP to form phosphatidylglycerol (PG). Last, cardiolipin synthase catalyzes the synthesis of cardiolipin by transferring a phosphatidyl group from a second CDP-diacylglycerol to PG. It requires a divalent metal cation cofactor.

Reactions among these elements:
1. Dihydroxyacetone phosphate + NADH => Glycerol 3-phosphate + NAD; enzyme: Glycerol-3-phosphate dehydrogenase [NAD(+)], cytoplasmic (GPD1)
2. Octanoyl-CoA + Glycerol 3-phosphate => Coenzyme A + LysoPA(8:0/0:0); enzyme: Glycerol-3-phosphate acyltransferase (GPAM)

Proteins:
Glycerol-3-phosphate dehydrogenase [NAD(+)], cytoplasmic (GPD1, P21695); 1-Acyl-sn-glycerol-3-phosphate acyltransferase epsilon (AGPAT5, Q9NUQ2); Phosphatidate cytidylyltransferase 2 (CDS2, O95674); CDP-diacylglycerol--glycerol-3-phosphate 3-phosphatidyltransferase, mitochondrial (PGS1, Q32NB8); Phosphatidylglycerophosphatase and protein-tyrosine phosphatase 1 (PTPMT1, Q8WUK0); Cardiolipin synthase (CRLS1, Q9UJA2); Glycerol-3-phosphate acyltransferase

Genes in the diagram:
GPAM

Metabolites:
Coenzyme A; Cytidine monophosphate; Cytidine triphosphate; Dihydroxyacetone phosphate; Glycerol 3-phosphate; Hydrogen Ion; LysoPA(8:0/0:0); NAD; NADH; Octanoyl-CoA; PG(16:0/16:0); Phosphate; Pyrophosphate; Undecanoyl-CoA; Water

References:
PMID 16678169, PMID 21173190, PMID 22409430, PMID 16460752, PMID 24549054, PMID 7772607, PMID 14702039, PMID 17974005